Pathway: Valine, leucine and isoleucine biosynthesis - Chlamydia psittaci RD1
KEGG pathway chr00290
Organism: Chlamydia psittaci RD1 (Prokaryotes > Bacteria > Chlamydiota > Chlamydia)
Genes are placed on KEGG's reference pathway by orthology. The organism may not use every step.
Class: Metabolism > Amino acid metabolism

## Reactions
  3-Methyl-2-oxobutanoic acid => L-Valine. L-Valine + H2O + NAD+ <=> 3-Methyl-2-oxobutanoic acid + Ammonia + NADH + H+ (R01434, EC 1.4.1.9). Catalysed by leucine dehydrogenase: Cpsi_8311.
  (S)-3-Methyl-2-oxopentanoic acid => L-Isoleucine. L-Isoleucine + NAD+ + H2O <=> (S)-3-Methyl-2-oxopentanoic acid + Ammonia + NADH + H+ (R02196, EC 1.4.1.9). Catalysed by leucine dehydrogenase: Cpsi_8311.
  L-Leucine <=> 4-Methyl-2-oxopentanoate. L-Leucine + H2O + NAD+ <=> 4-Methyl-2-oxopentanoate + Ammonia + NADH + H+ (R01088, EC 1.4.1.9). Catalysed by leucine dehydrogenase: Cpsi_8311.
